AGORA2 Bifidobacterium bifidum ATCC 29521: Pyrimidine synthesis
Organism: Bifidobacterium bifidum ATCC 29521
9 reactions and 17 genes.

1. Carbamoyl-Phosphate Synthase (Glutamine-Hydrolysing), EC 6.3.5.5
   2 ATP + L-glutamine + Water + Bicarbonate → 2 ADP + Carbamoyl phosphate + L-glutamate + 2 proton + hydrogenphosphate  (cytosol)
   Genes: carA and carB

2. aspartate carbamoyltransferase, EC 2.1.3.2
   L-aspartate + Carbamoyl phosphate → N-Carbamoyl-L-aspartate + proton + hydrogenphosphate  (cytosol)
   Genes: pyrB or BBBF_RS04665

3. Dihydroorotase, EC 3.5.2.3
   (S)-dihydroorotate + Water ⇌ N-Carbamoyl-L-aspartate + proton  (cytosol)
   Genes: BBBF_RS04670

4. CTP Synthase (Glutamine), EC 6.3.4.2
   ATP + L-glutamine + Water + UTP → ADP + CTP + L-glutamate + 2 proton + hydrogenphosphate  (cytosol)
   Genes: BBBF_RS04070

5. dihydoorotic acid dehydrogenase (quinone8), EC 1.3.5.2
   (S)-dihydroorotate + Ubiquinone-8 → Orotate + Ubiquinol-8  (cytosol)
   Genes: (BBBF_RS04680 and BBBF_RS04685) or (BBBF_RS02020 or BBBF_RS01110)

6. Orotidine-5-phosphate pyrophosphate phosphoribosyltransferase, EC 2.4.2.10
   Orotate + 5-Phospho-alpha-D-ribose 1-diphosphate → Orotidine 5-phosphate + Diphosphate  (cytosol)
   Genes: pyrE

7. Orotidine-5-Phosphate Decarboxylase, EC 4.1.1.23
   proton + Orotidine 5-phosphate → Carbon dioxide + UMP  (cytosol)
   Genes: pyrF or BBBF_RS09615

8. dihydroorotic acid (menaquinone-8), EC 1.3.5.2
   (S)-dihydroorotate + Menaquinone 8 → Menaquinol 8 + Orotate  (cytosol)
   Genes: (BBBF_RS04680 and BBBF_RS04685) or (BBBF_RS02020 or BBBF_RS01110)

9. yUMP synthetase, EC 4.2.1.70
   alpha-D-Ribose 5-phosphate + uracil ⇌ Water + Pseudouridine 5-phosphate  (cytosol)
   Genes: (BBBF_RS07585 and BBBF_RS07630) or (unknown gene and BBBF_RS04930 and unknown genes and BBBF_RS02445 and unknown gene)